Fatty acid biosynthesis in Shewanella frigidimarina NCIMB 400
Subsystem of Shewanella frigidimarina NCIMB 400 (ModelSEED/ProjectNotebooks), a genome-scale metabolic model of Shewanella frigidimarina NCIMB 400. It holds 32 reactions and 18 genes.
The model file names no subsystems; reactions are grouped by the subsystem or pathway that their identifiers have in BiGG, VMH, KEGG or MetaCyc, so a group may be only a fragment of its pathway.

reaction | equation | compartment | EC | gene rule | PMID
rxn00947: Palmitate:CoA ligase (AMP-forming) | ATP + Palmitate + CoA + H+ => PPi + Palmitoyl-CoA + AMP | cytosol | 6.2.1.3 | peg_1551 or peg_1991 or peg_1667 or peg_2974 or peg_345 or peg_2408 or peg_3789 or peg_1769 or peg_2616 or peg_1317 | -
rxn05458: hexadecanoyl-ACP:[acyl-carrier-protein] transferase | hexadecanoyl-acp + CoA <=> ACP + Palmitoyl-CoA | cytosol | - | peg_1450 | -
rxn05465: malonyl-ACP:[acyl-carrier-protein] transferase | Malonyl-CoA + ACP <=> CoA + Malonyl-acyl-carrierprotein- | cytosol | 2.3.1.39, 2.3.1.85, 2.3.1.86 | peg_1450 | -
rxn05350: hexanoyl-[acyl-carrier protein]:malonyl-[acyl-carrier-protein] | Malonyl-acyl-carrierprotein- + Hexanoyl-ACP + H+ => ACP + CO2 + 3-oxooctanoyl-acp | cytosol | 2.3.1.179, 2.3.1.180, 2.3.1.41 | peg_1341 or peg_1453 or peg_1449 | -
rxn05341: (3R)-3-Hydroxyoctanoyl-[acyl-carrier-protein]:NADP+ oxidoreductase | NADP + (R)-3-Hydroxyoctanoyl-[acyl-carrier protein] <=> 3-oxooctanoyl-acp + NADPH + H+ | cytosol | 1.1.1.100, 2.3.1.85, 2.3.1.86 | peg_1451 | -
rxn05349: acetyl-CoA:[acyl-carrier-protein] S-acetyltransferase | ACP + Acetyl-CoA <=> Acetyl-ACP + CoA | cytosol | 2.3.1.179, 2.3.1.180, 2.3.1.38 | peg_1453 and peg_1449 | -
rxn05347: Acyl-[acyl-carrier-protein]:malonyl-[acyl-carrier-protein] | Acetyl-ACP + Malonyl-acyl-carrierprotein- + H+ => ACP + CO2 + Acetoacetyl-ACP | cytosol | 2.3.1.179, 2.3.1.180, 2.3.1.41 | peg_1341 or peg_1453 or peg_1449 | -
rxn05339: (3R)-3-Hydroxybutanoyl-[acyl-carrier protein]:NADP+ oxidoreductase | NADP + (R)-3-Hydroxybutanoyl-[acyl-carrier protein] <=> NADPH + Acetoacetyl-ACP + H+ | cytosol | 1.1.1.100, 2.3.1.85, 2.3.1.86 | peg_1451 | -
rxn05343: Octanoyl-[acyl-carrier protein]:malonyl-[acyl-carrier-protein] | Octanoyl-ACP + Malonyl-acyl-carrierprotein- + H+ => ACP + CO2 + 3-oxodecanoyl-acp | cytosol | 2.3.1.179, 2.3.1.180, 2.3.1.41 | peg_1341 or peg_1453 or peg_1449 | -
rxn05338: (3R)-3-Hydroxydecanoyl-[acyl-carrier-protein]:NADP+ oxidoreductase | NADP + (R)-3-Hydroxydecanoyl-[acyl-carrier protein] <=> 3-oxodecanoyl-acp + NADPH + H+ | cytosol | 1.1.1.100, 2.3.1.85, 2.3.1.86 | peg_1451 | -
rxn05344: Tetradecanoyl-[acyl-carrier protein]:malonyl-[acyl-carrier-protein] | Myristoyl-ACP + Malonyl-acyl-carrierprotein- + H+ => ACP + CO2 + 3-oxohexadecanoyl-acp | cytosol | 2.3.1.179, 2.3.1.180, 2.3.1.41 | peg_1341 or peg_1453 or peg_1449 | -
rxn05336: (3R)-3-Hydroxypalmitoyl-[acyl-carrier-protein]:NADP+ oxidoreductase | NADP + R-3-hydroxypalmitoyl-acyl-carrierprotein- <=> 3-oxohexadecanoyl-acp + NADPH + H+ | cytosol | 1.1.1.100, 2.3.1.85, 2.3.1.86 | peg_1451 | -
rxn05345: dodecanoyl-[acyl-carrier-protein]:malonyl-[acyl-carrier-protein] | Dodecanoyl-ACP + Malonyl-acyl-carrierprotein- + H+ => ACP + CO2 + 3-oxotetradecanoyl-acp | cytosol | 2.3.1.179, 2.3.1.180, 2.3.1.41 | peg_1341 or peg_1453 or peg_1449 | -
rxn05342: (3R)-3-Hydroxytetradecanoyl-[acyl-carrier-protein]:NADP+ | NADP + HMA <=> NADPH + 3-oxotetradecanoyl-acp + H+ | cytosol | 1.1.1.100, 2.3.1.85, 2.3.1.86 | peg_1451 | -
rxn05346: butyryl-[acyl-carrier protein]:malonyl-[acyl-carrier-protein] | Malonyl-acyl-carrierprotein- + H+ + Butyryl-ACP => ACP + 3-Oxohexanoyl-[acp] + CO2 | cytosol | 2.3.1.179, 2.3.1.180, 2.3.1.41 | peg_1341 or peg_1453 or peg_1449 | -
rxn05337: (3R)-3-Hydroxyhexanoyl-[acyl-carrier-protein]:NADP+ oxidoreductase | NADP + D-3-Hydroxyhexanoyl-[acp] <=> 3-Oxohexanoyl-[acp] + NADPH + H+ | cytosol | 1.1.1.100, 2.3.1.85, 2.3.1.86 | peg_1451 | -
rxn05348: Decanoyl-[acyl-carrier protein]:malonyl-[acyl-carrier-protein] | Decanoyl-ACP + Malonyl-acyl-carrierprotein- + H+ => ACP + 3-oxododecanoyl-acp + CO2 | cytosol | 2.3.1.179, 2.3.1.180, 2.3.1.41 | peg_1341 or peg_1453 or peg_1449 | -
rxn05340: (3R)-3-Hydroxydodecanoyl-[acyl-carrier-protein]:NADP+ oxidoreductase | NADP + D-3-Hydroxydodecanoyl-[acp] <=> 3-oxododecanoyl-acp + NADPH + H+ | cytosol | 1.1.1.100, 2.3.1.85, 2.3.1.86 | peg_1451 | -
rxn05329: (3R)-3-Hydroxybutanoyl-[acyl-carrier-protein] hydro-lyase | (R)-3-Hydroxybutanoyl-[acyl-carrier protein] <=> H2O + But-2-enoyl-[acyl-carrier protein] | cytosol | 4.2.1.58 | peg_1230 or peg_2549 | -
rxn05322: Butyryl-[acyl-carrier protein]:malonyl-CoA | NADH + But-2-enoyl-[acyl-carrier protein] + H+ => NAD + Butyryl-ACP | cytosol | 1.3.1.9, 2.3.1.86 | GAP | -
rxn05331: (3R)-3-Hydroxybutanoyl-[acyl-carrier-protein] hydro-lyase | D-3-Hydroxydodecanoyl-[acp] <=> H2O + (2E)-Dodecenoyl-[acp] | cytosol | 2.3.1.85, 2.3.1.86, 4.2.1.58 | peg_1230 or peg_2549 | -
rxn05324: Dodecanoyl-[acyl-carrier protein]:malonyl-CoA | NADH + (2E)-Dodecenoyl-[acp] + H+ => NAD + Dodecanoyl-ACP | cytosol | 1.3.1.9, 2.3.1.86 | GAP | -
rxn05332: (3R)-3-Hydroxypalmitoyl-[acyl-carrier-protein] hydro-lyase | R-3-hydroxypalmitoyl-acyl-carrierprotein- <=> H2O + (2E)-Hexadecenoyl-[acp] | cytosol | 2.3.1.85, 2.3.1.86, 4.2.1.61 | peg_1230 or peg_2549 | -
rxn05328: Hexadecanoyl-[acyl-carrier protein]:malonyl-CoA | (2E)-Hexadecenoyl-[acp] + NADH + H+ => NAD + hexadecanoyl-acp | cytosol | 1.3.1.9, 2.3.1.86 | GAP | -
rxn05333: (3R)-3-Hydroxybutanoyl-[acyl-carrier-protein] hydro-lyase | (R)-3-Hydroxydecanoyl-[acyl-carrier protein] <=> H2O + (2E)-Decenoyl-[acp] | cytosol | 2.3.1.85, 2.3.1.86, 4.2.1.58 | peg_1230 or peg_2549 | -
rxn05327: Decanoyl-[acyl-carrier protein]:malonyl-CoA | NADH + (2E)-Decenoyl-[acp] + H+ => NAD + Decanoyl-ACP | cytosol | 1.3.1.9, 2.3.1.86 | GAP | -
rxn05334: (3R)-3-Hydroxybutanoyl-[acyl-carrier-protein] hydro-lyase | (R)-3-Hydroxyoctanoyl-[acyl-carrier protein] <=> H2O + (2E)-Octenoyl-[acp] | cytosol | 2.3.1.85, 2.3.1.86, 4.2.1.58 | peg_1230 or peg_2549 | -
rxn05325: Octanoyl-[acyl-carrier protein]:malonyl-CoA | (2E)-Octenoyl-[acp] + NADH + H+ => NAD + Octanoyl-ACP | cytosol | 1.3.1.9, 2.3.1.86 | GAP | -
rxn05330: (3R)-3-Hydroxybutanoyl-[acyl-carrier-protein] hydro-lyase | D-3-Hydroxyhexanoyl-[acp] <=> H2O + (2E)-Hexenoyl-[acp] | cytosol | 2.3.1.85, 2.3.1.86, 4.2.1.58 | peg_1230 or peg_2549 | -
rxn05326: Hexanoyl-[acyl-carrier protein]:malonyl-CoA | NADH + (2E)-Hexenoyl-[acp] + H+ => NAD + Hexanoyl-ACP | cytosol | 1.3.1.9, 2.3.1.86 | GAP | -
rxn05335: (3R)-3-Hydroxypalmitoyl-[acyl-carrier-protein] hydro-lyase | HMA <=> (2E)-Tetradecenoyl-[acp] + H2O | cytosol | 2.3.1.85, 2.3.1.86, 4.2.1.59 | peg_1230 or peg_2549 | -
rxn05323: Tetradecanoyl-[acyl-carrier protein]:malonyl-CoA | (2E)-Tetradecenoyl-[acp] + NADH + H+ => Myristoyl-ACP + NAD | cytosol | 1.3.1.9, 2.3.1.86 | GAP | -

Genes: peg_1551, peg_1991, peg_1667, peg_2974, peg_345, peg_2408, peg_3789, peg_1769, peg_2616, peg_1317, peg_1341, peg_1453, peg_1449, peg_1450, GAP, peg_1230, peg_2549, peg_1451